# Biosynthesis of cofactors - Microbacterium aurum
KEGG pathway maur01240
Organism: Microbacterium aurum (Prokaryotes > Bacteria > Actinomycetota > Microbacterium)
Genes are placed on KEGG's reference pathway by orthology. The organism may not use every step.
Class: Pathway map

## Riboflavin biosynthesis, plants and bacteria, GTP => riboflavin/FMN/FAD (module M00125, complete in this genome)
1) GTP => 2,5-Diamino-6-(5-phospho-D-ribosylamino)pyrimidin-4(3H)-one. GTP + 4 H2O <=> Formate + 2,5-Diamino-6-(5-phospho-D-ribosylamino)pyrimidin-4(3H)-one + 2 Orthophosphate (R00425, EC 3.5.4.25). Catalysed by 3,4-dihydroxy 2-butanone 4-phosphate synthase / GTP cyclohydrolase II: BOH66_13225.
2) 2,5-Diamino-6-(5-phospho-D-ribosylamino)pyrimidin-4(3H)-one => 5-Amino-6-(5'-phosphoribosylamino)uracil. 2,5-Diamino-6-(5-phospho-D-ribosylamino)pyrimidin-4(3H)-one + H2O <=> 5-Amino-6-(5'-phosphoribosylamino)uracil + Ammonia (R03459, EC 3.5.4.26). Catalysed by diaminohydroxyphosphoribosylaminopyrimidine deaminase / 5-amino-6-(5-phosphoribosylamino)uracil reductase: BOH66_13215.
3) 5-Amino-6-(5'-phosphoribosylamino)uracil => 5-Amino-6-(5'-phospho-D-ribitylamino)uracil. 5-Amino-6-(5'-phospho-D-ribitylamino)uracil + NADP+ <=> 5-Amino-6-(5'-phosphoribosylamino)uracil + NADPH + H+ (R03458, EC 1.1.1.193). Catalysed by diaminohydroxyphosphoribosylaminopyrimidine deaminase / 5-amino-6-(5-phosphoribosylamino)uracil reductase: BOH66_13215.
4) 5-Amino-6-(5'-phospho-D-ribitylamino)uracil => 5-Amino-6-(1-D-ribitylamino)uracil. 5-Amino-6-(5'-phospho-D-ribitylamino)uracil + H2O <=> 5-Amino-6-(1-D-ribitylamino)uracil + Orthophosphate (R07280, EC 3.1.3.104). Catalysed by 5-amino-6-(5-phospho-D-ribitylamino)uracil phosphatase: BOH66_02475.
5) New starting compound: D-Ribulose 5-phosphate => L-3,4-Dihydroxybutan-2-one 4-phosphate. D-Ribulose 5-phosphate <=> L-3,4-Dihydroxybutan-2-one 4-phosphate + Formate (R07281, EC 4.1.99.12). Catalysed by 3,4-dihydroxy 2-butanone 4-phosphate synthase / GTP cyclohydrolase II: BOH66_13225.
6) 5-Amino-6-(1-D-ribitylamino)uracil + L-3,4-Dihydroxybutan-2-one 4-phosphate => 6,7-Dimethyl-8-(D-ribityl)lumazine. 5-Amino-6-(1-D-ribitylamino)uracil + L-3,4-Dihydroxybutan-2-one 4-phosphate <=> 6,7-Dimethyl-8-(D-ribityl)lumazine + 2 H2O + Orthophosphate (R04457, EC 2.5.1.78). Catalysed by 6,7-dimethyl-8-ribityllumazine synthase: BOH66_13230.
7) 6,7-Dimethyl-8-(D-ribityl)lumazine => Riboflavin. 2 6,7-Dimethyl-8-(D-ribityl)lumazine <=> Riboflavin + 5-Amino-6-(1-D-ribitylamino)uracil (R00066, EC 2.5.1.9). Catalysed by riboflavin synthase: BOH66_13220.
8) Riboflavin => FMN. ATP + Riboflavin <=> ADP + FMN (R00549, EC 2.7.1.26). Catalysed by riboflavin kinase / FMN adenylyltransferase: BOH66_12045.
9) FMN => FAD. ATP + FMN <=> Diphosphate + FAD (R00161, EC 2.7.7.2). Catalysed by riboflavin kinase / FMN adenylyltransferase: BOH66_12045.

## Siroheme biosynthesis, glutamyl-tRNA => siroheme (module M00846, complete in this genome)
1) L-Glutamyl-tRNA(Glu) => (S)-4-Amino-5-oxopentanoate. L-Glutamyl-tRNA(Glu) + NADPH + H+ <=> (S)-4-Amino-5-oxopentanoate + tRNA(Glu) + NADP+ (R04109, EC 1.2.1.70). Catalysed by glutamyl-tRNA reductase: BOH66_06715.
2) (S)-4-Amino-5-oxopentanoate => 5-Aminolevulinate. 5-Aminolevulinate <=> (S)-4-Amino-5-oxopentanoate (R02272, EC 5.4.3.8). Catalysed by glutamate-1-semialdehyde 2,1-aminomutase: BOH66_02995, BOH66_06755.
3) 5-Aminolevulinate => Porphobilinogen. 2 5-Aminolevulinate <=> Porphobilinogen + 2 H2O (R00036, EC 4.2.1.24). Catalysed by porphobilinogen synthase: BOH66_06750.
4) Porphobilinogen => Hydroxymethylbilane. 4 Porphobilinogen + H2O <=> Hydroxymethylbilane + 4 Ammonia (R00084, EC 2.5.1.61). Catalysed by hydroxymethylbilane synthase: BOH66_06740.
5) Hydroxymethylbilane => Uroporphyrinogen III. Hydroxymethylbilane <=> Uroporphyrinogen III + H2O (R03165, EC 4.2.1.75). Catalysed by uroporphyrinogen-III synthase: BOH66_01760, BOH66_05770, BOH66_06745.
6) Uroporphyrinogen III => Precorrin 2. 2 S-Adenosyl-L-methionine + Uroporphyrinogen III <=> 2 S-Adenosyl-L-homocysteine + Precorrin 2 (R03194, EC 2.1.1.107). Catalysed by uroporphyrin-III C-methyltransferase / precorrin-2 dehydrogenase / sirohydrochlorin ferrochelatase: BOH66_05775.
7) Precorrin 2 => Sirohydrochlorin. Precorrin 2 + NAD+ <=> Sirohydrochlorin + NADH + H+ (R03947, EC 1.3.1.76). Catalysed by uroporphyrin-III C-methyltransferase / precorrin-2 dehydrogenase / sirohydrochlorin ferrochelatase: BOH66_05775.
8) Sirohydrochlorin => Siroheme. Siroheme + 2 H+ <=> Fe2+ + Sirohydrochlorin (R02864, EC 4.99.1.4). Catalysed by uroporphyrin-III C-methyltransferase / precorrin-2 dehydrogenase / sirohydrochlorin ferrochelatase: BOH66_05775.

## Pyrimidine ribonucleotide biosynthesis, UMP => UDP/UTP,CDP/CTP (module M00052, complete in this genome)
1) UMP <=> UDP. ATP + UMP <=> ADP + UDP (R00158, EC 2.7.4.22). Catalysed by uridylate kinase: BOH66_08895.
2) UDP <=> UTP. ATP + UDP <=> ADP + UTP (R00156, EC 2.7.4.6). Catalysed by nucleoside-diphosphate kinase: BOH66_09265.
3) UTP => CTP. ATP + UTP + Ammonia <=> ADP + Orthophosphate + CTP (R00571, EC 6.3.4.2). Catalysed by CTP synthase: BOH66_11500. Alternatively: ATP + UTP + L-Glutamine + H2O <=> ADP + Orthophosphate + CTP + L-Glutamate (R00573, EC 6.3.4.2). Catalysed by CTP synthase: BOH66_11500.
4) CTP <=> CDP. ATP + CDP <=> ADP + CTP (R00570, EC 2.7.4.6). Catalysed by nucleoside-diphosphate kinase: BOH66_09265.

## NAD biosynthesis, aspartate => quinolinate => NAD (module M00115, complete in this genome)
1) L-Aspartate => Iminoaspartate. L-Aspartate + Oxygen <=> Iminoaspartate + Hydrogen peroxide (R00481, EC 1.4.3.16). Catalysed by L-aspartate oxidase: BOH66_07285.
2) Iminoaspartate => Quinolinate. Quinolinate + 2 H2O + Orthophosphate <=> Iminoaspartate + Glycerone phosphate (R04292, EC 2.5.1.72). Catalysed by quinolinate synthase: BOH66_07290.
3) Quinolinate => Nicotinate D-ribonucleotide. Nicotinate D-ribonucleotide + Diphosphate + CO2 <=> Quinolinate + 5-Phospho-alpha-D-ribose 1-diphosphate (R03348, EC 2.4.2.19). Catalysed by nicotinate-nucleotide pyrophosphorylase (carboxylating): BOH66_07280.
4) Nicotinate D-ribonucleotide => Deamino-NAD+. ATP + Nicotinate D-ribonucleotide <=> Diphosphate + Deamino-NAD+ (R03005, EC 2.7.7.18). Catalysed by nicotinate-nucleotide adenylyltransferase: BOH66_09315.
5) Deamino-NAD+ => NAD+. ATP + Deamino-NAD+ + L-Glutamine + H2O <=> AMP + Diphosphate + NAD+ + L-Glutamate (R00257, EC 6.3.5.1). Catalysed by NAD+ synthase (glutamine-hydrolysing): BOH66_03940.

## Coenzyme A biosynthesis, pantothenate => CoA (module M00120, complete in this genome)
1) Pantothenate => D-4'-Phosphopantothenate. ATP + Pantothenate <=> ADP + D-4'-Phosphopantothenate (R03018, EC 2.7.1.33). Catalysed by type I pantothenate kinase: BOH66_13910.
2) D-4'-Phosphopantothenate => (R)-4'-Phosphopantothenoyl-L-cysteine. CTP + D-4'-Phosphopantothenate + L-Cysteine <=> CMP + Diphosphate + (R)-4'-Phosphopantothenoyl-L-cysteine (R04231, EC 6.3.2.5). Catalysed by phosphopantothenoylcysteine decarboxylase / phosphopantothenate---cysteine ligase: BOH66_03805.
3) (R)-4'-Phosphopantothenoyl-L-cysteine => Pantetheine 4'-phosphate. (R)-4'-Phosphopantothenoyl-L-cysteine <=> Pantetheine 4'-phosphate + CO2 (R03269, EC 4.1.1.36). Catalysed by phosphopantothenoylcysteine decarboxylase / phosphopantothenate---cysteine ligase: BOH66_03805.
4) Pantetheine 4'-phosphate => Dephospho-CoA. ATP + Pantetheine 4'-phosphate <=> Diphosphate + Dephospho-CoA (R03035, EC 2.7.7.3). Catalysed by pantetheine-phosphate adenylyltransferase: BOH66_08695.
5) Dephospho-CoA => CoA. ATP + Dephospho-CoA <=> ADP + CoA (R00130, EC 2.7.1.24). Catalysed by dephospho-CoA kinase: BOH66_10805.

## Adenine ribonucleotide biosynthesis, IMP => ADP,ATP (module M00049, complete in this genome)
1) IMP => N6-(1,2-Dicarboxyethyl)-AMP. GTP + IMP + L-Aspartate <=> GDP + Orthophosphate + N6-(1,2-Dicarboxyethyl)-AMP (R01135, EC 6.3.4.4). Catalysed by adenylosuccinate synthase: BOH66_15895.
2) N6-(1,2-Dicarboxyethyl)-AMP => AMP. N6-(1,2-Dicarboxyethyl)-AMP <=> Fumarate + AMP (R01083, EC 4.3.2.2). Catalysed by adenylosuccinate lyase: BOH66_00840.
3) AMP => ADP. ATP + AMP <=> 2 ADP (R00127, EC 2.7.4.3). Catalysed by adenylate kinase: BOH66_14130.
4) ADP => ATP. ATP + NDP <=> ADP + Nucleoside triphosphate (R00331, EC 2.7.4.6). Catalysed by nucleoside-diphosphate kinase: BOH66_09265.

## Lipoic acid biosynthesis, plants and bacteria, octanoyl-ACP => dihydrolipoyl-E2/H (module M00881, complete in this genome)
1) Octanoyl-[acp] => [Lipoyl-carrier protein E2]-N6-octanoyl-L-lysine. Octanoyl-[acp] + Lipoyl-carrier protein E2 <=> [Lipoyl-carrier protein E2]-N6-octanoyl-L-lysine + Acyl-carrier protein (R12427, EC 2.3.1.181). Catalysed by lipoyl(octanoyl) transferase: BOH66_08765.
2) [Lipoyl-carrier protein E2]-N6-octanoyl-L-lysine => Enzyme N6-(dihydrolipoyl)lysine. [Lipoyl-carrier protein E2]-N6-octanoyl-L-lysine + [Fe-S] cluster scaffold protein carrying a [4Fe-4S]2+ cluster + 2 S-Adenosyl-L-methionine + 2 Reduced [2Fe-2S] ferredoxin + 8 H+ <=> Enzyme N6-(dihydrolipoyl)lysine + [Fe-S] cluster scaffold protein + 2 Hydrogen sulfide + 4 Fe2+ + 2 L-Methionine + 2 5'-Deoxyadenosine + 2 Oxidized [2Fe-2S] ferredoxin (R12423, EC 2.8.1.8). Catalysed by lipoyl synthase: BOH66_08760.
3) From the substrate of step 1: Octanoyl-[acp] => [Glycine cleavage system H]-N6-octanoyl-L-lysine. Octanoyl-[acp] + Glycine cleavage system H <=> [Glycine cleavage system H]-N6-octanoyl-L-lysine + Acyl-carrier protein (R12428, EC 2.3.1.181). Catalysed by lipoyl(octanoyl) transferase: BOH66_08765.
4) [Glycine cleavage system H]-N6-octanoyl-L-lysine => Dihydrolipoylprotein. [Glycine cleavage system H]-N6-octanoyl-L-lysine + [Fe-S] cluster scaffold protein carrying a [4Fe-4S]2+ cluster + 2 S-Adenosyl-L-methionine + 2 Reduced [2Fe-2S] ferredoxin + 8 H+ <=> Dihydrolipoylprotein + [Fe-S] cluster scaffold protein + 2 Hydrogen sulfide + 4 Fe2+ + 2 L-Methionine + 2 5'-Deoxyadenosine + 2 Oxidized [2Fe-2S] ferredoxin (R12424, EC 2.8.1.8). Catalysed by lipoyl synthase: BOH66_08760.

## Heme biosynthesis, plants and bacteria, glutamate => heme (module M00121, partly present)
1) L-Glutamate => L-Glutamyl-tRNA(Glu). tRNA(Glu) + L-Glutamate + ATP <=> L-Glutamyl-tRNA(Glu) + Diphosphate + AMP (R05578, EC 6.1.1.17). Catalysed by glutamyl-tRNA synthetase: BOH66_08215.
2) L-Glutamyl-tRNA(Glu) => (S)-4-Amino-5-oxopentanoate. Reaction R04109 (BOH66_06715), as in step 1 of module M00846.
3) (S)-4-Amino-5-oxopentanoate => 5-Aminolevulinate. Reaction R02272 (BOH66_02995, BOH66_06755), as in step 2 of module M00846.
4) 5-Aminolevulinate => Porphobilinogen. Reaction R00036 (BOH66_06750), as in step 3 of module M00846.
5) Porphobilinogen => Hydroxymethylbilane. Reaction R00084 (BOH66_06740), as in step 4 of module M00846.
6) Hydroxymethylbilane => Uroporphyrinogen III. Reaction R03165 (BOH66_01760, BOH66_05770, BOH66_06745), as in step 5 of module M00846.
7) Uroporphyrinogen III => Coproporphyrinogen III. Uroporphyrinogen III <=> Coproporphyrinogen III + 4 CO2 (R03197, EC 4.1.1.37). Catalysed by uroporphyrinogen decarboxylase: BOH66_06720.
8) Coproporphyrinogen III => Protoporphyrinogen IX. Reaction R03220 or R06895. No gene is listed for this step.
9) Protoporphyrinogen IX => Protoporphyrin. Protoporphyrinogen IX + 3 Oxygen <=> Protoporphyrin + 3 Hydrogen peroxide (R03222, EC 1.3.3.4). Catalysed by protoporphyrinogen/coproporphyrinogen III oxidase: BOH66_01740, BOH66_06725.
10) Protoporphyrin => Heme. Protoporphyrin + Fe2+ <=> Heme + 2 H+ (R00310, EC 4.98.1.1). Catalysed by protoporphyrin/coproporphyrin ferrochelatase: BOH66_06735.

## Heme biosynthesis, bacteria, glutamyl-tRNA => coproporphyrin III => heme (module M00926, partly present)
1) L-Glutamyl-tRNA(Glu) => (S)-4-Amino-5-oxopentanoate. Reaction R04109 (BOH66_06715), as in step 1 of module M00846.
2) (S)-4-Amino-5-oxopentanoate => 5-Aminolevulinate. Reaction R02272 (BOH66_02995, BOH66_06755), as in step 2 of module M00846.
3) 5-Aminolevulinate => Porphobilinogen. Reaction R00036 (BOH66_06750), as in step 3 of module M00846.
4) Porphobilinogen => Hydroxymethylbilane. Reaction R00084 (BOH66_06740), as in step 4 of module M00846.
5) Hydroxymethylbilane => Uroporphyrinogen III. Reaction R03165 (BOH66_01760, BOH66_05770, BOH66_06745), as in step 5 of module M00846.
6) Uroporphyrinogen III => Coproporphyrinogen III. Reaction R03197 (BOH66_06720), as in step 7 of module M00121.
7) Coproporphyrinogen III => Coproporphyrin III. Coproporphyrinogen III + 3 Oxygen <=> Coproporphyrin III + 3 Hydrogen peroxide (R04178, EC 1.3.3.15). Catalysed by protoporphyrinogen/coproporphyrinogen III oxidase: BOH66_01740, BOH66_06725.
8) Coproporphyrin III => Fe-coproporphyrin III. Fe-coproporphyrin III + 2 H+ <=> Coproporphyrin III + Fe2+ (R11329, EC 4.99.1.9). Catalysed by protoporphyrin/coproporphyrin ferrochelatase: BOH66_06735.
9) Fe-coproporphyrin III => Heme. Reaction R11522. No gene is listed for this step.

## Menaquinone biosynthesis, chorismate (+ polyprenyl-PP) => menaquinol (module M00116, partly present)
1) Chorismate <=> Isochorismate (R01717, EC 5.4.4.2). Catalysed by menaquinone-specific isochorismate synthase: BOH66_04175.
2) Isochorismate => 2-Succinyl-5-enolpyruvyl-6-hydroxy-3-cyclohexene-1-carboxylate. Isochorismate + 2-Oxoglutarate <=> 2-Succinyl-5-enolpyruvyl-6-hydroxy-3-cyclohexene-1-carboxylate + CO2 (R08165, EC 2.2.1.9). Catalysed by 2-succinyl-5-enolpyruvyl-6-hydroxy-3-cyclohexene-1-carboxylate synthase: BOH66_04165.
3) 2-Succinyl-5-enolpyruvyl-6-hydroxy-3-cyclohexene-1-carboxylate => (1R,6R)-6-Hydroxy-2-succinylcyclohexa-2,4-diene-1-carboxylate. Reaction R08166. No gene is listed for this step.
4) (1R,6R)-6-Hydroxy-2-succinylcyclohexa-2,4-diene-1-carboxylate => 2-Succinylbenzoate. 2-Succinylbenzoate + H2O <=> (1R,6R)-6-Hydroxy-2-succinylcyclohexa-2,4-diene-1-carboxylate (R04031, EC 4.2.1.113). Catalysed by o-succinylbenzoate synthase: BOH66_01670, BOH66_04085.
5) 2-Succinylbenzoate => 2-Succinylbenzoyl-CoA. ATP + 2-Succinylbenzoate + CoA <=> AMP + Diphosphate + 2-Succinylbenzoyl-CoA (R04030, EC 6.2.1.26). Catalysed by o-succinylbenzoate---CoA ligase: BOH66_04145.
6) 2-Succinylbenzoyl-CoA => 1,4-Dihydroxy-2-naphthoyl-CoA. 2-Succinylbenzoyl-CoA <=> 1,4-Dihydroxy-2-naphthoyl-CoA + H2O (R07263, EC 4.1.3.36). Catalysed by naphthoate synthase: BOH66_04140.
7) 1,4-Dihydroxy-2-naphthoyl-CoA => 1,4-Dihydroxy-2-naphthoate. Reaction R07262. No gene is listed for this step.
8) 1,4-Dihydroxy-2-naphthoate + all-trans-Polyprenyl diphosphate => Demethylmenaquinol. all-trans-Polyprenyl diphosphate + 1,4-Dihydroxy-2-naphthoate <=> Demethylmenaquinol + Diphosphate + CO2 (R10757, EC 2.5.1.74). Catalysed by 1,4-dihydroxy-2-naphthoate polyprenyltransferase: BOH66_04150.
9) Demethylmenaquinol => Menaquinol. Demethylmenaquinol + S-Adenosyl-L-methionine <=> Menaquinol + S-Adenosyl-L-homocysteine (R09736, EC 2.1.1.163). Catalysed by demethylmenaquinone methyltransferase / 2-methoxy-6-polyprenyl-1,4-benzoquinol methylase: BOH66_04185.

## Tetrahydrofolate biosynthesis, mediated by ribA and trpF, GTP => THF (module M00840, partly present)
1) GTP => 2,5-Diamino-6-(5-phospho-D-ribosylamino)pyrimidin-4(3H)-one. Reaction R00425 (BOH66_13225), as in step 1 of module M00125.
2) 2,5-Diamino-6-(5-phospho-D-ribosylamino)pyrimidin-4(3H)-one => Dihydroneopterin phosphate. Reaction R11072. No gene is listed for this step.
3) Dihydroneopterin phosphate => 7,8-Dihydroneopterin. Reaction R04621. No gene is listed for this step.
4) 7,8-Dihydroneopterin => 6-(Hydroxymethyl)-7,8-dihydropterin. 7,8-Dihydroneopterin <=> Glycolaldehyde + 6-(Hydroxymethyl)-7,8-dihydropterin (R03504, EC 4.1.2.25). Catalysed by 7,8-dihydroneopterin aldolase/epimerase/oxygenase: BOH66_15180.
5) 6-(Hydroxymethyl)-7,8-dihydropterin => 6-Hydroxymethyl-7,8-dihydropterin diphosphate. ATP + 6-(Hydroxymethyl)-7,8-dihydropterin <=> AMP + 6-Hydroxymethyl-7,8-dihydropterin diphosphate (R03503, EC 2.7.6.3). Catalysed by 2-amino-4-hydroxy-6-hydroxymethyldihydropteridine diphosphokinase: BOH66_15175.
6) From the product of step 4: 6-(Hydroxymethyl)-7,8-dihydropterin => Dihydropteroate. 6-(Hydroxymethyl)-7,8-dihydropterin + 4-Aminobenzoate <=> Dihydropteroate + H2O (R03066, EC 2.5.1.15). Catalysed by dihydropteroate synthase: BOH66_15185.
7) From the product of step 5: 6-Hydroxymethyl-7,8-dihydropterin diphosphate => Dihydropteroate. 6-Hydroxymethyl-7,8-dihydropterin diphosphate + 4-Aminobenzoate <=> Diphosphate + Dihydropteroate (R03067, EC 2.5.1.15). Catalysed by dihydropteroate synthase: BOH66_15185.
8) Dihydropteroate => Dihydrofolate. ATP + Dihydropteroate + L-Glutamate <=> ADP + Orthophosphate + Dihydrofolate (R02237, EC 6.3.2.12, 6.3.2.17). Catalysed by dihydrofolate synthase / folylpolyglutamate synthase: BOH66_09255.
9) Dihydrofolate <=> Tetrahydrofolate. Tetrahydrofolate + NAD+ <=> Dihydrofolate + NADH + H+ (R00936, EC 1.5.1.3). Catalysed by dihydrofolate reductase: BOH66_11820. Alternatively: Tetrahydrofolate + NADP+ <=> Dihydrofolate + NADPH + H+ (R00939, EC 1.5.1.3). Catalysed by dihydrofolate reductase: BOH66_11820.

## De novo pyrimidine biosynthesis, glutamine (+ PRPP) => UMP (module M00051, partly present)
1) L-Glutamine => Carbamoyl phosphate. 2 ATP + L-Glutamine + HCO3- + H2O <=> 2 ADP + Orthophosphate + L-Glutamate + Carbamoyl phosphate (R00575, EC 6.3.5.5). Catalysed by carbamoyl-phosphate synthase large subunit: BOH66_10155; carbamoyl-phosphate synthase small subunit: BOH66_10150.
2) Carbamoyl phosphate => N-Carbamoyl-L-aspartate. Carbamoyl phosphate + L-Aspartate <=> Orthophosphate + N-Carbamoyl-L-aspartate (R01397, EC 2.1.3.2). Catalysed by aspartate carbamoyltransferase catalytic subunit: BOH66_10135.
3) N-Carbamoyl-L-aspartate => (S)-Dihydroorotate. (S)-Dihydroorotate + H2O <=> N-Carbamoyl-L-aspartate (R01993, EC 3.5.2.3). Catalysed by dihydroorotase: BOH66_10140.
4) (S)-Dihydroorotate => Orotate. (S)-Dihydroorotate + Quinone <=> Orotate + Hydroquinone (R01868, EC 1.3.5.2). Catalysed by dihydroorotate dehydrogenase: BOH66_10930.
5) Orotate + 5-Phospho-alpha-D-ribose 1-diphosphate => Orotidine 5'-phosphate. Orotidine 5'-phosphate + Diphosphate <=> Orotate + 5-Phospho-alpha-D-ribose 1-diphosphate (R01870, EC 2.4.2.10). Catalysed by orotate phosphoribosyltransferase: BOH66_01555.
6) Orotidine 5'-phosphate => UMP. Orotidine 5'-phosphate <=> UMP + CO2 (R00965, EC 4.1.1.23). Catalysed by orotidine-5'-phosphate decarboxylase: BOH66_10160.

## Molybdenum cofactor biosynthesis, GTP => molybdenum cofactor (module M00880, partly present)
1) GTP => (8S)-3',8-Cyclo-7,8-dihydroguanosine 5'-triphosphate. GTP + S-Adenosyl-L-methionine + Reduced acceptor <=> (8S)-3',8-Cyclo-7,8-dihydroguanosine 5'-triphosphate + 5'-Deoxyadenosine + L-Methionine + Acceptor (R09394, EC 4.1.99.22). Catalysed by GTP 3',8-cyclase: BOH66_04780.
2) (8S)-3',8-Cyclo-7,8-dihydroguanosine 5'-triphosphate => Precursor Z. (8S)-3',8-Cyclo-7,8-dihydroguanosine 5'-triphosphate + H2O <=> Precursor Z + Diphosphate (R11372, EC 4.6.1.17). Catalysed by cyclic pyranopterin monophosphate synthase: BOH66_04735.
3) Precursor Z => Molybdopterin. Precursor Z + 2 Thiocarboxy-[sulfur-carrier protein] <=> Molybdopterin + 2 Sulfur-carrier protein (R09395, EC 2.8.1.12). Catalysed by molybdopterin synthase catalytic subunit: BOH66_04715.
4) Molybdopterin => Adenylated molybdopterin. Reaction R09726. No gene is listed for this step.
5) Adenylated molybdopterin => Molybdoenzyme molybdenum cofactor. Adenylated molybdopterin + Molybdate <=> Molybdoenzyme molybdenum cofactor + AMP + H2O (R09735, EC 2.10.1.1). Catalysed by molybdopterin molybdotransferase: BOH66_04740.

## C1-unit interconversion, prokaryotes (module M00140, partly present)
1) Tetrahydrofolate => 5,10-Methylenetetrahydrofolate. 5,10-Methylenetetrahydrofolate + Glycine + H2O <=> Tetrahydrofolate + L-Serine (R00945, EC 2.1.2.1). Catalysed by glycine hydroxymethyltransferase: BOH66_13375.
2) 5,10-Methylenetetrahydrofolate <=> 5,10-Methenyltetrahydrofolate. 5,10-Methylenetetrahydrofolate + NADP+ <=> 5,10-Methenyltetrahydrofolate + NADPH (R01220, EC 1.5.1.5). Catalysed by methylenetetrahydrofolate dehydrogenase (NADP+) / methenyltetrahydrofolate cyclohydrolase: BOH66_13370.
3) 5,10-Methenyltetrahydrofolate <=> 10-Formyltetrahydrofolate. 5,10-Methenyltetrahydrofolate + H2O <=> 10-Formyltetrahydrofolate + H+ (R01655, EC 3.5.4.9). Catalysed by methylenetetrahydrofolate dehydrogenase (NADP+) / methenyltetrahydrofolate cyclohydrolase: BOH66_13370.
4) 10-Formyltetrahydrofolate => Tetrahydrofolate. Reaction R00943. No gene is listed for this step.

## Further reactions
- Malonyl-[acp] methyl ester => 3-Ketoglutaryl-[acp] methyl ester. Malonyl-[acp] methyl ester + Malonyl-[acyl-carrier protein] <=> 3-Ketoglutaryl-[acp] methyl ester + CO2 + Acyl-carrier protein (R10115, EC 2.3.1.179). Catalysed by 3-oxoacyl-[acyl-carrier-protein] synthase II: BOH66_09625.
- 3-Ketoglutaryl-[acp] methyl ester => 3-Hydroxyglutaryl-[acp] methyl ester. 3-Ketoglutaryl-[acp] methyl ester + NADPH + H+ <=> 3-Hydroxyglutaryl-[acp] methyl ester + NADP+ (R10116, EC 1.1.1.100). Catalysed by 3-oxoacyl-[acyl-carrier protein] reductase: BOH66_01335, BOH66_06240, BOH66_10570.
- Glutaryl-[acp] methyl ester => 3-Ketopimeloyl-[acp] methyl ester. Glutaryl-[acp] methyl ester + Malonyl-[acyl-carrier protein] <=> 3-Ketopimeloyl-[acp] methyl ester + CO2 + Acyl-carrier protein (R10119, EC 2.3.1.179). Catalysed by 3-oxoacyl-[acyl-carrier-protein] synthase II: BOH66_09625.
- 3-Ketopimeloyl-[acp] methyl ester => 3-Hydroxypimeloyl-[acp] methyl ester. 3-Ketopimeloyl-[acp] methyl ester + NADPH + H+ <=> 3-Hydroxypimeloyl-[acp] methyl ester + NADP+ (R10120, EC 1.1.1.100). Catalysed by 3-oxoacyl-[acyl-carrier protein] reductase: BOH66_01335, BOH66_06240, BOH66_10570.
- Thiamin monophosphate => Thiamin diphosphate. ATP + Thiamin monophosphate <=> ADP + Thiamin diphosphate (R00617, EC 2.7.4.16). Catalysed by thiamine-monophosphate kinase: BOH66_08675.
- 2-Methoxy-6-all-trans-polyprenyl-1,4-benzoquinol => 5-Methoxy-2-methyl-3-(all-trans-polyprenyl)benzene-1,4-diol. S-Adenosyl-L-methionine + 2-Methoxy-6-all-trans-polyprenyl-1,4-benzoquinol <=> S-Adenosyl-L-homocysteine + 5-Methoxy-2-methyl-3-(all-trans-polyprenyl)benzene-1,4-diol (R09737, EC 2.1.1.201). Catalysed by demethylmenaquinone methyltransferase / 2-methoxy-6-polyprenyl-1,4-benzoquinol methylase: BOH66_04185.
- D-Fructose 6-phosphate => D-Mannose 6-phosphate. D-Mannose 6-phosphate <=> D-Fructose 6-phosphate (R00772, EC 5.3.1.8). Catalysed by mannose-6-phosphate isomerase: BOH66_02970, BOH66_12780, BOH66_14795.
- D-Glucose 1-phosphate => UDP-glucose. UTP + D-Glucose 1-phosphate <=> Diphosphate + UDP-glucose (R00289, EC 2.7.7.9). Catalysed by UTP--glucose-1-phosphate uridylyltransferase: BOH66_06070.
- UDP-glucose => UDP-glucuronate. UDP-glucose + H2O + 2 NAD+ <=> UDP-glucuronate + 2 NADH + 2 H+ (R00286, EC 1.1.1.22). Catalysed by UDPglucose 6-dehydrogenase: BOH66_13945.
- 2-Oxo-3-hydroxy-4-phosphobutanoate <=> O-Phospho-4-hydroxy-L-threonine. O-Phospho-4-hydroxy-L-threonine + 2-Oxoglutarate <=> 2-Oxo-3-hydroxy-4-phosphobutanoate + L-Glutamate (R05085, EC 2.6.1.52). Catalysed by phosphoserine aminotransferase: BOH66_05730.
- Pyridoxine phosphate => Pyridoxal phosphate. Pyridoxine phosphate + Oxygen <=> Hydrogen peroxide + Pyridoxal phosphate (R00278, EC 1.4.3.5). Catalysed by pyridoxamine 5'-phosphate oxidase: BOH66_09570.
- (2R)-O-Phospho-3-sulfolactate => (2R)-3-Sulfolactate. (2R)-O-Phospho-3-sulfolactate + H2O <=> (2R)-3-Sulfolactate + Orthophosphate (R05789, EC 3.1.3.71). Catalysed by 2-phosphosulfolactate phosphatase: BOH66_14420.
- L-Valine <=> 3-Methyl-2-oxobutanoic acid. L-Valine + 2-Oxoglutarate <=> 3-Methyl-2-oxobutanoic acid + L-Glutamate (R01214, EC 2.6.1.42). Catalysed by branched-chain amino acid aminotransferase: BOH66_08190.
- D-Ribose 5-phosphate + D-Glyceraldehyde 3-phosphate + L-Glutamine => Pyridoxal phosphate. D-Ribose 5-phosphate + D-Glyceraldehyde 3-phosphate + L-Glutamine <=> Pyridoxal phosphate + L-Glutamate + 3 H2O + Orthophosphate (R10089, EC 4.3.3.6). Catalysed by pyridoxal 5'-phosphate synthase pdxS subunit: BOH66_09950; pyridoxal 5'-phosphate synthase pdxT subunit: BOH66_09955.
- Chorismate => 4-Amino-4-deoxychorismate. Chorismate + L-Glutamine <=> 4-Amino-4-deoxychorismate + L-Glutamate (R01716, EC 2.6.1.85). Catalysed by para-aminobenzoate synthetase component II: BOH66_16430; para-aminobenzoate synthetase component I: BOH66_09355.
- 4-Amino-4-deoxychorismate => 4-Aminobenzoate. 4-Amino-4-deoxychorismate <=> 4-Aminobenzoate + Pyruvate (R05553, EC 4.1.3.38). Catalysed by 4-amino-4-deoxychorismate lyase: BOH66_05495.
- Heme => Heme O. Heme + H2O + trans,trans-Farnesyl diphosphate <=> Heme O + Diphosphate (R07411, EC 2.5.1.141). Catalysed by heme o synthase: BOH66_10705.
- Heme O => Heme A. Heme O + H2O + 2 Acceptor <=> Heme A + 2 Reduced acceptor (R07412, EC 1.17.99.9). Catalysed by heme a synthase: BOH66_10690.
- GTP => 7,8-Dihydroneopterin 3'-triphosphate. GTP + H2O <=> 7,8-Dihydroneopterin 3'-triphosphate + Formate (R00424, EC 3.5.4.16). Catalysed by GTP cyclohydrolase IA: BOH66_15190.
- NAD+ => NADP+. ATP + NAD+ <=> ADP + NADP+ (R00104, EC 2.7.1.23). Catalysed by NAD+ kinase: BOH66_11510.
- Dihydrofolate <=> Folate. Dihydrofolate + NAD+ <=> Folate + NADH + H+ (R02235, EC 1.5.1.3). Catalysed by dihydrofolate reductase: BOH66_11820.
- Folate => Tetrahydrofolate. Tetrahydrofolate + 2 NAD+ <=> Folate + 2 NADH + 2 H+ (R00937, EC 1.5.1.3). Catalysed by dihydrofolate reductase: BOH66_11820.
- Tetrahydrofolate <=> THF-L-glutamate. ATP + Tetrahydrofolate + L-Glutamate <=> ADP + Orthophosphate + THF-L-glutamate (R00942, EC 6.3.2.17). Catalysed by dihydrofolate synthase / folylpolyglutamate synthase: BOH66_09255.
- Folate => Tetrahydrofolate. Tetrahydrofolate + 2 NADP+ <=> Folate + 2 NADPH + 2 H+ (R00940, EC 1.5.1.3). Catalysed by dihydrofolate reductase: BOH66_11820.
- Dihydrofolate <=> Folate. Dihydrofolate + NADP+ <=> Folate + NADPH + H+ (R02236, EC 1.5.1.3). Catalysed by dihydrofolate reductase: BOH66_11820.
- Enzyme N6-(dihydrolipoyl)lysine <=> Enzyme N6-(lipoyl)lysine. Enzyme N6-(dihydrolipoyl)lysine + NAD+ <=> Enzyme N6-(lipoyl)lysine + NADH + H+ (R07618, EC 1.8.1.4). Catalysed by dihydrolipoyl dehydrogenase: BOH66_09735, BOH66_11150.
- Pyridoxal <=> Pyridoxal phosphate. ATP + Pyridoxal <=> ADP + Pyridoxal phosphate (R00174, EC 2.7.1.35). Catalysed by pyridoxine kinase: BOH66_09940.
- L-Methionine => S-Adenosyl-L-methionine. Orthophosphate + Diphosphate + S-Adenosyl-L-methionine <=> ATP + L-Methionine + H2O (R00177, EC 2.5.1.6). Catalysed by S-adenosylmethionine synthetase: BOH66_10175.
- Nicotinamide => Nicotinate. Nicotinamide + H2O <=> Nicotinate + Ammonia (R01268, EC 3.5.1.19). Catalysed by nicotinamidase/pyrazinamidase: BOH66_05325.
- Nicotinate => Nicotinate D-ribonucleotide. Nicotinate D-ribonucleotide + Diphosphate + ADP + Orthophosphate <=> Nicotinate + 5-Phospho-alpha-D-ribose 1-diphosphate + ATP + H2O + H+ (R01724, EC 6.3.4.21). Catalysed by nicotinate phosphoribosyltransferase: BOH66_07700.
- Pyridoxine <=> Pyridoxine phosphate. ATP + Pyridoxine <=> ADP + Pyridoxine phosphate (R01909, EC 2.7.1.35). Catalysed by pyridoxine kinase: BOH66_09940.
- L-Cysteine => [Enzyme]-S-sulfanylcysteine. [Enzyme]-cysteine + L-Cysteine <=> [Enzyme]-S-sulfanylcysteine + L-Alanine (R07460, EC 2.8.1.7). Catalysed by cysteine desulfurase: BOH66_07275, BOH66_08960.
- Octanoic acid => [Lipoyl-carrier protein E2]-N6-octanoyl-L-lysine. ATP + Octanoic acid + Lipoyl-carrier protein E2 <=> [Lipoyl-carrier protein E2]-N6-octanoyl-L-lysine + AMP + Diphosphate (R12429, EC 6.3.1.20). Catalysed by lipoate---protein ligase: BOH66_02285.
- 7,8-Dihydrobiopterin => Tetrahydrobiopterin. Tetrahydrobiopterin + NADP+ <=> 7,8-Dihydrobiopterin + NADPH + H+ (R11765, EC 1.5.1.3). Catalysed by dihydrofolate reductase: BOH66_11820.
- THF-polyglutamate <=> THF-polyglutamate. ATP + THF-polyglutamate(n) + L-Glutamate <=> ADP + Orthophosphate + THF-polyglutamate(n+1) (R04241, EC 6.3.2.17). Catalysed by dihydrofolate synthase / folylpolyglutamate synthase: BOH66_09255.

## Modules complete in this genome
- Riboflavin biosynthesis, plants and bacteria, GTP => riboflavin/FMN/FAD (M00125)
- Adenine ribonucleotide biosynthesis, IMP => ADP,ATP (M00049)
- Pyrimidine ribonucleotide biosynthesis, UMP => UDP/UTP,CDP/CTP (M00052)
- NAD biosynthesis, aspartate => quinolinate => NAD (M00115)
- Coenzyme A biosynthesis, pantothenate => CoA (M00120)
- Siroheme biosynthesis, glutamyl-tRNA => siroheme (M00846)
- Lipoic acid biosynthesis, plants and bacteria, octanoyl-ACP => dihydrolipoyl-E2/H (M00881)
- Pyridoxal phosphate biosynthesis, R5P + glyceraldehyde-3P + glutamine => pyridoxal-P (M00916)
